Aminobenzoate degradation - Rhizobium sp. Pop5
KEGG pathway rhip00627
Organism: Rhizobium sp. Pop5 (Prokaryotes > Bacteria > Alphaproteobacteria > Rhizobium)
The steps and any description are KEGG's general ones. This genome's genes are matched to them by orthology.
Only part of this genome's gene assignments is listed here.
Class: Metabolism > Xenobiotics biodegradation and metabolism

Reactions:
- Benzonitrile => Benzamide. Benzonitrile + H2O <=> Benzamide (R05596, EC 4.2.1.84). Catalysed by nitrile hydratase subunit alpha: nthA (NE852_14490); nitrile hydratase subunit beta: nthB (NE852_14485).
